YL58 (AGStecher/OMM12-Resource): folate transformations II
Organism: Blautia producta
13 reactions and 5 genes.

1. 5,10-methylenetetrahydrofolate:NADP+ oxidoreductase, EC 1.5.1.5
   NADP + 5-10-Methylenetetrahydrofolate <=> NADPH + 5-10-Methenyltetrahydrofolate  (cytosol)
   Genes: QQQ92826_1

2. 5,10-Methenyltetrahydrofolate 5-hydrolase(decyclizing), EC 3.5.4.9
   H2O + 5-10-Methenyltetrahydrofolate <=> H+ + 10-Formyltetrahydrofolate  (cytosol)
   Genes: QQQ92826_1

3. 5-Formyltetrahydrofolate cyclo-ligase (ADP-forming), EC 6.3.3.2
   ATP + 5-Formyltetrahydrofolate => Phosphate + ADP + 5-10-Methenyltetrahydrofolate  (cytosol)
   Genes: QQQ93697_1

4. 5-methyltetrahydropteroyltri-L-glutamate:L-selenohomocysteine Se-methyltransferase, EC 2.1.1.14
   5-Methyltetrahydropteroyltri-L-glutamate + Selenohomocysteine <=> Tetrahydropteroyltri-L-glutamate + Selenomethionine  (cytosol)

5. 5,6,7,8-Tetrahydrofolate:NAD+ oxidoreductase, EC 1.5.1.3, 1.5.1.4
   NAD + Tetrahydrofolate <=> H+ + NADH + Dihydrofolate  (cytosol)
   Genes: QQQ94491_1

6. 5,6,7,8-Tetrahydrofolate:NADP+ oxidoreductase, EC 1.5.1.3, 1.5.1.4
   NADP + Tetrahydrofolate <=> H+ + NADPH + Dihydrofolate  (cytosol)
   Genes: QQQ94491_1

7. Dihydrofolate:NAD+ oxidoreductase, EC 1.5.1.3, 1.5.1.4
   NAD + Dihydrofolate <=> H+ + NADH + Folate  (cytosol)
   Genes: QQQ94491_1

8. Dihydrofolate:NADP+ oxidoreductase, EC 1.5.1.3, 1.5.1.4
   H+ + NADPH + Folate => NADP + Dihydrofolate  (cytosol)
   Genes: QQQ94491_1

9. 5,6,7,8-tetrahydrofolate:NADP+ oxidoreductase, EC 1.5.1.3, 1.5.1.4
   2 H+ + 2 NADPH + Folate => 2 NADP + Tetrahydrofolate  (cytosol)
   Genes: QQQ94491_1

10. Formate:tetrahydrofolate ligase (ADP-forming), EC 6.3.4.3
   ATP + Formate + Tetrahydrofolate => Phosphate + ADP + 10-Formyltetrahydrofolate  (cytosol)
   Genes: QQQ91728_1

11. 5,10-Methylenetetrahydrofolate:glycine hydroxymethyltransferase, EC 2.1.2.1
   H2O + Glycine + 5-10-Methylenetetrahydrofolate <=> L-Serine + Tetrahydrofolate  (cytosol)
   Genes: QQQ94768_1

12. 5,10-methylenetetrahydromethanopterin:glycine hydroxymethyltransferase, EC 2.1.2.1
   L-Serine + H4MPT => H2O + Glycine + 5,10-Methylenetetrahydromethanopterin  (cytosol)
   Genes: QQQ94768_1 Closed in the default model.

13. 5,6,7,8-Tetrahydrofolate:NAD+ oxidoreductase, EC 1.5.1.3, 1.5.1.4
   2 H+ + 2 NADH + Folate => 2 NAD + Tetrahydrofolate  (cytosol)
   Genes: QQQ94491_1